AGORA2 Parabacteroides merdae CL03T12C32: Ubiquinone and other terpenoid-quinone biosynthesis
Organism: Parabacteroides merdae CL03T12C32
21 reactions and 11 genes.
Reactions are grouped by the subsystem they have in other AGORA2 strains.

reaction | equation | compartment | EC | gene rule | PMID
Chorismate pyruvate lyase | chorismate → 4-hydroxybenzoate + Pyruvate | cytoplasm | 4.1.3.40 | - | -
Hydroxybenzoate octaprenyltransferase | 4-hydroxybenzoate + all-trans-Octaprenyl diphosphate → 3-Octaprenyl-4-hydroxybenzoate + Diphosphate | cytoplasm | 2.5.1.39 | - | -
Octaprenyl-hydroxybenzoate decarboxylase | 3-Octaprenyl-4-hydroxybenzoate + H+ → 2-Octaprenylphenol + CO2 | cytoplasm | 4.1.1.- | WP_005643729.1 | -
2-Octaprenylphenol hydroxylase (anaerobic) | 2-Octaprenylphenol + 2 ATP + 3 H2O + NAD+ → 2-Octaprenyl-6-hydroxyphenol + 2 ADP + 3 H+ + NADH + 2 phosphate | cytoplasm | - | - | -
2-octaprenyl-6-hydroxyphenol methylase | 2-Octaprenyl-6-hydroxyphenol + S-Adenosyl-L-methionine → 2-Octaprenyl-6-methoxyphenol + S-Adenosyl-L-homocysteine + H+ | cytoplasm | 2.1.1.222, 2.1.1.64 | - | -
2-octaprenyl-6-methoxyphenol hydroxylase (anaerobic) | 2-Octaprenyl-6-methoxyphenol + 2 ATP + 3 H2O + NAD+ → 2-Octaprenyl-6-methoxy-1,4-benzoquinol + 2 ADP + 3 H+ + NADH + 2 phosphate | cytoplasm | 1.14.13.- | - | -
2-Octaprenyl-6-methoxy-benzoquinol methylase | 2-Octaprenyl-6-methoxy-1,4-benzoquinol + S-Adenosyl-L-methionine → 2-Octaprenyl-3-methyl-6-methoxy- 1,4-benzoquinol + S-Adenosyl-L-homocysteine + H+ | cytoplasm | 2.1.1.201 | - | -
2-Octaprenyl-3-methyl-6-methoxy-1,4-benzoquinol hydroxylase (anaerobic) | 2-Octaprenyl-3-methyl-6-methoxy- 1,4-benzoquinol + 2 ATP + 3 H2O + NAD+ → 2-Octaprenyl-3-methyl-5-hydroxy-6-methoxy-1,4-benzoquinol + 2 ADP + 3 H+ + NADH + 2 phosphate | cytoplasm | 1.14.13.- | - | -
3-Dimethylubiquinonol 3-methyltransferase | 2-Octaprenyl-3-methyl-5-hydroxy-6-methoxy-1,4-benzoquinol + S-Adenosyl-L-methionine → S-Adenosyl-L-homocysteine + H+ + Ubiquinol-8 | cytoplasm | 2.1.1.64 | - | -
S-adenosylmethione:2-demthylmenaquinone methyltransferase (menaquinone 8) | 2-Demethylmenaquinone 8 + S-Adenosyl-L-methionine ⇌ S-Adenosyl-L-homocysteine + H+ + Menaquinone 8 | cytoplasm | - | 999420.3.2839.peg | -
isochorismate synthase | chorismate ⇌ Isochorismate | cytoplasm | 5.4.99.6 | 999420.3.430.peg | -
2-succinyl-5-enolpyruvyl-6-hydroxy-3-cyclohexene-1-carboxylic-acid synthase | 2-Oxoglutarate + H+ + Isochorismate → 2-Succinyl-5-enolpyruvyl-6-hydroxy-3-cyclohexene-1-carboxylate + CO2 | cytoplasm | 2.2.1.9 | 999420.3.1262.peg | -
2-succinyl-6-hydroxy-2,4-cyclohexadiene-1-carboxylate synthase | 2-Succinyl-5-enolpyruvyl-6-hydroxy-3-cyclohexene-1-carboxylate → 2-Succinyl-6-hydroxy-2,4-cyclohexadiene-1-carboxylate + Pyruvate | cytoplasm | 4.2.99.20 | 999420.3.431.peg | -
O-succinylbenzoate-CoA synthase | 2-Succinyl-6-hydroxy-2,4-cyclohexadiene-1-carboxylate → H2O + o-Succinylbenzoate | cytoplasm | 4.2.1.- | 999420.3.1264.peg | -
o-succinylbenzoate-CoA ligase | ATP + CoA + o-Succinylbenzoate → AMP + Diphosphate + O-Succinylbenzoyl-CoA | cytoplasm | 6.2.1.26 | 999420.3.1265.peg | -
1,4-dihydroxy-2-naphthoyl-CoA synthase | H+ + O-Succinylbenzoyl-CoA → 1,4-Dihydroxy-2-naphthoyl-CoA + H2O | cytoplasm | - | HMPREF1060_RS06065 | -
naphthoate synthase | O-Succinylbenzoyl-CoA → CoA + 1,4-Dihydroxy-2-naphthoate | cytoplasm | 4.1.3.36 | 999420.3.1263.peg | -
1,4-dihydroxy-2-naphthoate octaprenyltransferase (EC 2.5.1.74) | 1,4-Dihydroxy-2-naphthoate + Phytyl diphosphate ⇌ CO2 + Demethylphylloquinone + H+ + Diphosphate | cytoplasm | 2.5.1.74 | WP_036657630.1 | -
1,4-dihydroxy-2-naphthoate octaprenyltransferase | 1,4-Dihydroxy-2-naphthoate + all-trans-Octaprenyl diphosphate → 2-Demethylmenaquinone 8 + CO2 + H+ + Diphosphate | cytoplasm | - | 999420.3.50.peg | -
1,4-dihydroxy-2-naphthoate octaprenyltransferase | 1,4-Dihydroxy-2-naphthoate + H+ + all-trans-Octaprenyl diphosphate → 2-Demethylmenaquinol 8 + CO2 + Diphosphate | cytoplasm | 2.5.1.74 | WP_036657630.1 | -
S-adenosylmethione:2-demthylmenaquinole methyltransferase (menaquinone 8) | 2-Demethylmenaquinol 8 + S-Adenosyl-L-methionine → S-Adenosyl-L-homocysteine + H+ + Menaquinol 8 | cytoplasm | 2.1.1.163 | - | -